AGORA2 Shigella dysenteriae CDC 74 1112: Reactions with no subsystem
Organism: Shigella dysenteriae CDC 74 1112
31 reactions and 9 genes.

1. ATP synthase (four protons for one ATP), periplasmatic (ATPS4pp)
   ADP [cytosol] + 4 proton [periplasm] + hydrogenphosphate [cytosol] => ATP [cytosol] + Water [cytosol] + 3 proton [cytosol]

2. cytochrome oxidase bd (ubiquinol-8: 2 protons), periplasmatic (CYTBDpp)
   2 proton [cytosol] + 0.5 O2 [cytosol] + Ubiquinol-8 [cytosol] => Water [cytosol] + 2 proton [periplasm] + Ubiquinone-8 [cytosol]

3. formate dehydrogenase (quinone-8: 2 protons), periplasmatic (FDH2pp)
   Formate [cytosol] + 3 proton [cytosol] + Ubiquinone-8 [cytosol] => Carbon dioxide [cytosol] + 2 proton [periplasm] + Ubiquinol-8 [cytosol]

4. ferredoxin oxidoreductase (FRDOr), EC 1.18.1.2
   Reduced ferredoxin + Nicotinamide adenine dinucleotide phosphate <=> Oxidized ferredoxin + proton + Nicotinamide adenine dinucleotide phosphate - reduced  (cytosol)
   Genes: SDB_RS11030

5. hydrogenase (ubiquinone-8: 2 protons), periplasmatic (HYD1pp)
   Hydrogen [cytosol] + 2 proton [cytosol] + Ubiquinone-8 [cytosol] => 2 proton [periplasm] + Ubiquinol-8 [cytosol]

6. NADH dehydrogenase (ubiquinone-8 ) (NADH5), EC 1.6.5.3
   proton + Nicotinamide adenine dinucleotide - reduced + Ubiquinone-8 => Nicotinamide adenine dinucleotide + Ubiquinol-8  (cytosol)
   Genes: SDB_RS12085

7. NADH dehydrogenase (ubiquinone-8 & 3.5 protons), periplasmatic (NADH6pp)
   4.5 proton [cytosol] + Nicotinamide adenine dinucleotide - reduced [cytosol] + Ubiquinone-8 [cytosol] => 3.5 proton [periplasm] + Nicotinamide adenine dinucleotide [cytosol] + Ubiquinol-8 [cytosol]

8. Nitrate reductase (Ubiquinol-8), periplasmatic (NO3R1pp)
   2 proton [cytosol] + Nitrate [cytosol] + Ubiquinol-8 [cytosol] => Water [cytosol] + 2 proton [periplasm] + Nitrite [cytosol] + Ubiquinone-8 [cytosol]

9. nitrite Reductase (NADH) (NTRIR2x), EC 1.7.1.15
   5 proton + 3 Nicotinamide adenine dinucleotide - reduced + Nitrite => 2 Water + 3 Nicotinamide adenine dinucleotide + Ammonium  (cytosol)
   Genes: 941429.3.1340_50.peg

10. Nitrite reductase (NADP) (NTRIR2y), EC 1.7.1.4
   5 proton + 3 Nicotinamide adenine dinucleotide phosphate - reduced + Nitrite => 2 Water + 3 Nicotinamide adenine dinucleotide phosphate + Ammonium  (cytosol)
   Genes: 941429.3.1340_50.peg

11. Cytochrome c nitrite reductase (NTRIR5), EC 1.7.2.2
   6 Ferricytochrome c + 2 Water + Ammonium <=> 6 Ferrocytochrome C + 8 proton + Nitrite  (cytosol)
   Genes: SDB_RS07150

12. Respiratory nitrate reductase, periplasmic (Ubiquinol), periplasmatic (NO3rPuqpp)
   Nitrate [periplasm] + Ubiquinol-8 [cytosol] => Water [periplasm] + Nitrite [periplasm] + Ubiquinone-8 [cytosol]

13. Ammonia-forming cytochrome c nitrite reductase, periplasmic (Menaquinol), periplasmatic (NO2rPmqpp)
   2 proton [periplasm] + 3 Menaquinol 8 [cytosol] + Nitrite [periplasm] => 2 Water [periplasm] + 3 Menaquinone 8 [cytosol] + Ammonium [periplasm]

14. Hydrogenase (menaquinone8: 2 protons), periplasmatic (HYD2pp)
   Hydrogen [cytosol] + 2 proton [cytosol] + Menaquinone 8 [cytosol] => 2 proton [periplasm] + Menaquinol 8 [cytosol]

15. Cytochrome oxidase, proton pump (Menaquinol), periplasmatic (CYOmqpp)
   4 proton [cytosol] + Menaquinol 8 [cytosol] + 0.5 O2 [cytosol] => Water [cytosol] + 4 proton [periplasm] + Menaquinone 8 [cytosol]

16. NADH dehydrogenase (menaquinone-8 & 0 protons) (NADH10), EC 1.6.5.3
   proton + Menaquinone 8 + Nicotinamide adenine dinucleotide - reduced => Menaquinol 8 + Nicotinamide adenine dinucleotide  (cytosol)
   Genes: SDB_RS12085

17. cytochrome oxidase bd (menaquinol-8: 2 protons), periplasmatic (CYTBD2pp)
   2 proton [cytosol] + Menaquinol 8 [cytosol] + 0.5 O2 [cytosol] => Water [cytosol] + 2 proton [periplasm] + Menaquinone 8 [cytosol]

18. bio1
   0.0030965 10-Formyltetrahydrofolate + 0.0030965 2-Demethylmenaquinone 8 + 0.0030965 5-Methyltetrahydrofolate + 0.0030965 acyl carrier protein + 0.025011 Peptidoglycan polymer (n subunits) + 0.0030965 Adenosylcobalamin + 0.42793 L-alanine + 0.0030965 S-Adenosyl-L-methionine + 0.2467 L-arginine + 0.20083 L-asparagine + 0.20083 L-aspartate + 40.1102 ATP + 0.0030965 calcium(2+) + 0.0030965 Chloride + 0.010648 cardiolipin (tetraoctadecanoyl, n-C18:0) + 0.010648 cardiolipin (14-methyl-hexadecanoyl, anteiso-C17) + 0.010648 cardiolipin (15-methyl-hexadecanoyl, iso-C17) + 0.0030965 Coenzyme A + 0.0030965 Co2+ + 0.025011 core oligosaccharide lipid A + 0.084104 CTP + 0.0030965 Cu2+ + 0.076147 L-cysteine + 0.015668 dATP + 0.016373 dCTP + 0.016373 dGTP + DNA replication + 0.02504 dTDP-L-rhamnose + 0.015668 dTTP + 0.0030965 Flavin adenine dinucleotide oxidized + 0.0030965 Fe2+ + 0.0030965 Fe3+ + 0.21909 L-glutamine + 0.21909 L-glutamate + 0.50987 Glycine + 0.0030965 Reduced glutathione + 0.13541 GTP + 35.5403 Water + 0.079264 L-histidine + 0.2418 L-isoleucine + 0.0030965 potassium + 0.02504 KDO(2)-lipid IV(A) with laurate + 0.37539 L-leucine + 0.28544 L-lysine + 0.1278 L-methionine + 0.0030965 magnesium + 0.0030965 Mn2+ + 0.0030965 Menaquinone 8 + 0.0030965 Nicotinamide adenine dinucleotide + 0.0030965 Nicotinamide adenine dinucleotide phosphate + 0.010648 phosphatidylethanolamine (dioctadecanoyl, n-C18:0) + 0.010648 Phosphatidylethanolamine (14-methyl-hexadecanoyl, anteiso-C17) + 0.010648 Phosphatidylethanolamine (15-methyl-hexadecanoyl, iso-C17) + 0.010648 Phosphatidylglycerol (dioctadecanoyl, n-C18:0) + 0.010648 Phosphatidylglycerol (14-methyl-hexadecanoyl, anteiso-C17) + 0.010648 Phosphatidylglycerol (15-methyl-hexadecanoyl, iso-C17) + 0.15452 L-phenylalanine + 0.0030965 Protoheme + 0.18435 L-proline + Protein biosynthesis + 0.0030965 Putrescine + 0.0030965 Pyridoxal 5-phosphate + 0.0030965 Ubiquinone-8 + 0.0030965 Riboflavin + RNA transcription + 0.17946 L-serine + 0.0030965 Siroheme + 0.0030965 sulfate + 0.0030965 Spermidine + 0.0030965 5,6,7,8-Tetrahydrofolate + 0.0030965 Thiamine diphosphate + 0.21107 L-threonine + 0.047202 L-tryptophan + 0.12068 L-tyrosine + 0.025011 Undecaprenyl diphosphate + 0.090832 UTP + 0.35223 L-valine + 0.0030965 Zinc => 0.025011 Peptidoglycan polymer (n-1 subunits) + 40 ADP + 0.0030965 apoprotein + Produced biomass + 0.0030965 Cobinamide + 0.0030965 5,6-Dimethylbenzimidazole + 40 proton + 39.9969 hydrogenphosphate + 0.4846 Diphosphate  (cytosol)

19. Dimethyl sulfoxide reductase (Menaquinol 8) (DMSOR1), EC 1.8.5.3
   Dimethyl sulfoxide + Menaquinol 8 => Dimethyl sulfide + Water + Menaquinone 8  (cytosol)
   Genes: SDB_RS10630 and SDB_RS10625 and SDB_RS10620

20. Dimethyl sulfoxide reductase (Menaquinol), periplasmatic (DMSORmqpp)
   Dimethyl sulfoxide [periplasm] + Menaquinol 8 [cytosol] => Dimethyl sulfide [periplasm] + Water [periplasm] + Menaquinone 8 [cytosol]

21. Nitrate reductase (Menaquinol-8), periplasmatic (NO3R2pp)
   2 proton [cytosol] + Menaquinol 8 [cytosol] + Nitrate [cytosol] => Water [cytosol] + 2 proton [periplasm] + Menaquinone 8 [cytosol] + Nitrite [cytosol]

22. Respiratory nitrate reductase, periplasmic (Menaquinol), periplasmatic (NO3rPmqpp)
   Menaquinol 8 [cytosol] + Nitrate [periplasm] => Water [periplasm] + Menaquinone 8 [cytosol] + Nitrite [periplasm]

23. Ammonia-forming cytochrome c nitrite reductase, periplasmic (Ubiquinol), periplasmatic (NO2rPuqpp)
   2 proton [periplasm] + Nitrite [periplasm] + 3 Ubiquinol-8 [cytosol] => 2 Water [periplasm] + Ammonium [periplasm] + 3 Ubiquinone-8 [cytosol]

24. Trimethylamine N-oxide reductase (menaquinol 8) (TMAOR1), EC 1.6.6.9
   proton + Menaquinol 8 + Trimethylamine N-oxide => Water + Menaquinone 8 + trimethylamine  (cytosol)
   Genes: SDB_RS10630 and SDB_RS10620 and SDB_RS10625

25. Trimethylamine N-oxide reductase menaquinol 8 (extracellular) irreversible, periplasmatic (TMAOR1epp)
   proton [periplasm] + Menaquinol 8 [cytosol] + Trimethylamine N-oxide [periplasm] => Water [periplasm] + Menaquinone 8 [cytosol] + trimethylamine [periplasm]

26. Trimethylamine N-oxide reductase demethylmenaquinol 8 (extracellular), periplasmatic (TMAOR2epp)
   2-Demethylmenaquinol 8 [cytosol] + proton [periplasm] + Trimethylamine N-oxide [periplasm] <=> 2-Demethylmenaquinone 8 [cytosol] + Water [periplasm] + trimethylamine [periplasm]

27. Hydrogenase (Demethylmenaquinone-8: 2 protons) (HYD3), EC 1.12.99.6
   2-Demethylmenaquinone 8 + Hydrogen => 2-Demethylmenaquinol 8  (cytosol)
   Genes: SDB_RS12240 and SDB_RS12225

28. Dimethyl sulfoxide reductase (Demethylmenaquinol 8) (DMSOR2), EC 1.8.5.3
   2-Demethylmenaquinol 8 + Dimethyl sulfoxide => 2-Demethylmenaquinone 8 + Dimethyl sulfide + Water  (cytosol)
   Genes: SDB_RS10625 and SDB_RS10620 and SDB_RS10630

29. NADH dehydrogenase (demethylmenaquinone-8 & 0 protons) (NADH9), EC 1.6.5.3
   2-Demethylmenaquinone 8 + proton + Nicotinamide adenine dinucleotide - reduced => 2-Demethylmenaquinol 8 + Nicotinamide adenine dinucleotide  (cytosol)
   Genes: SDB_RS12085

30. Dimethyl sulfoxide reductase (2-demethylmenaquinone), periplasmatic (DMSORdmqpp)
   2-Demethylmenaquinol 8 [cytosol] + Dimethyl sulfoxide [periplasm] => 2-Demethylmenaquinone 8 [cytosol] + Dimethyl sulfide [periplasm] + Water [periplasm]

31. Trimethylamine N-oxide reductase (demethylmenaquinol 8) (TMAOR2), EC 1.6.6.9
   2-Demethylmenaquinol 8 + proton + Trimethylamine N-oxide => 2-Demethylmenaquinone 8 + Water + trimethylamine  (cytosol)
   Genes: SDB_RS10630 and SDB_RS10620 and SDB_RS10625

Genes: SDB_RS10630, SDB_RS10625, SDB_RS10620, SDB_RS11030, SDB_RS12240, SDB_RS12225, SDB_RS12085, 941429.3.1340_50.peg, SDB_RS07150